Pathway: Biosynthesis of secondary metabolites - Marinomonas mediterranea (part 2 of 2)
KEGG pathway mme01110
Organism: Marinomonas mediterranea (Prokaryotes > Bacteria > other Gammaproteobacteria > Marinomonas)
Genes are placed on KEGG's reference pathway by orthology. The organism may not use every step.
Only part of this genome's gene assignments is listed here.

Further reactions:
Acetaldehyde <=> Acetate. Acetaldehyde + NADP+ + H2O <=> Acetate + NADPH + H+ (R00711, EC 1.2.1.-). Catalysed by aldehyde dehydrogenase: Marme_1320.
Malonyl-CoA <=> Dodecanoyl-[acyl-carrier protein]. Malonyl-CoA + Acetyl-CoA <=> Dodecanoyl-[acyl-carrier protein] (R11671). Catalysed by 3-oxoacyl-[acyl-carrier protein] reductase: Marme_2009, Marme_3615.
L-Aspartate <=> Oxaloacetate. L-Aspartate + 2-Oxoglutarate <=> Oxaloacetate + L-Glutamate (R00355, EC 2.6.1.1). Catalysed by aspartate aminotransferase: Marme_4181.
Oxaloacetate <=> Phosphoenolpyruvate. ATP + Oxaloacetate <=> ADP + Phosphoenolpyruvate + CO2 (R00341, EC 4.1.1.49). Catalysed by phosphoenolpyruvate carboxykinase (ATP): Marme_3304.
Pyruvate <=> Phosphoenolpyruvate. ATP + Pyruvate + H2O <=> AMP + Phosphoenolpyruvate + Orthophosphate (R00199, EC 2.7.9.2). Catalysed by pyruvate, water dikinase: Marme_3167.
Pyruvate <=> Phosphoenolpyruvate. ATP + Pyruvate <=> ADP + Phosphoenolpyruvate (R00200, EC 2.7.1.40). Catalysed by pyruvate kinase: Marme_3418.
Pyruvate <=> Acetyl-CoA. Pyruvate + CoA + NAD+ <=> Acetyl-CoA + CO2 + NADH + H+ (R00209, EC 1.2.1.104). Catalysed by pyruvate dehydrogenase E1 component: Marme_2041; dihydrolipoyl dehydrogenase: Marme_0067, Marme_1515; pyruvate dehydrogenase E2 component (dihydrolipoyllysine-residue acetyltransferase): Marme_2042.
L-Tyrosine <=> 3,4-Dihydroxy-L-phenylalanine. L-Tyrosine + Oxygen <=> 3,4-Dihydroxy-L-phenylalanine + H2O (R00731, EC 1.14.18.1). Catalysed by tyrosinase: Marme_3962.
L-Tyrosine <=> 3-(4-Hydroxyphenyl)pyruvate. L-Tyrosine + 2-Oxoglutarate <=> 3-(4-Hydroxyphenyl)pyruvate + L-Glutamate (R00734, EC 2.6.1.1, 2.6.1.57, 2.6.1.9). Catalysed by aspartate aminotransferase: Marme_4181; histidinol-phosphate aminotransferase: Marme_1000; aromatic-amino-acid transaminase: Marme_3331.
L-Tyrosine <=> Tyramine. L-Tyrosine <=> Tyramine + CO2 (R00736, EC 4.1.1.25). Catalysed by tyrosine decarboxylase / aspartate 1-decarboxylase: Marme_2120.
Tyramine <=> Dopamine. Tyramine + Oxygen + NADH + H+ <=> Dopamine + NAD+ + H2O (R02383, EC 1.14.18.1). Catalysed by tyrosinase: Marme_3962.
L-Valine <=> 3-Methyl-2-oxobutanoic acid. L-Valine + Pyruvate <=> 3-Methyl-2-oxobutanoic acid + L-Alanine (R01215, EC 2.6.1.66). Catalysed by alanine-synthesizing transaminase: Marme_2297.
L-Histidine <=> Histamine. L-Histidine <=> Histamine + CO2 (R01167, EC 4.1.1.22). Catalysed by histidine decarboxylase: Marme_2739.
2-Oxoglutarate <=> Succinyl-CoA. 2-Oxoglutarate + CoA + NAD+ <=> Succinyl-CoA + CO2 + NADH + H+ (R08549, EC 1.2.1.105). Catalysed by 2-oxoglutarate dehydrogenase E1 component: Marme_1513; dihydrolipoyl dehydrogenase: Marme_0067, Marme_1515; 2-oxoglutarate dehydrogenase E2 component (dihydrolipoamide succinyltransferase): Marme_1514.
L-Glutamate <=> 2-Oxoglutarate. 2 L-Glutamate + NADP+ <=> L-Glutamine + 2-Oxoglutarate + NADPH + H+ (R00114, EC 1.4.1.13). Catalysed by glutamate synthase (NADPH) large chain: Marme_0419; glutamate synthase (NADPH) small chain: Marme_0420.
L-Glutamate <=> L-Glutamyl 5-phosphate. ATP + L-Glutamate <=> ADP + L-Glutamyl 5-phosphate (R00239, EC 2.7.2.11). Catalysed by glutamate 5-kinase: Marme_0292.
L-Glutamate <=> N-Acetyl-L-glutamate. Acetyl-CoA + L-Glutamate <=> CoA + N-Acetyl-L-glutamate (R00259, EC 2.3.1.1). Catalysed by glutamate N-acetyltransferase / amino-acid N-acetyltransferase: Marme_2514; amino-acid N-acetyltransferase: Marme_0876.
N-Acetyl-L-glutamate <=> N-Acetyl-L-glutamate 5-phosphate. ATP + N-Acetyl-L-glutamate <=> ADP + N-Acetyl-L-glutamate 5-phosphate (R02649, EC 2.7.2.8). Catalysed by acetylglutamate kinase: Marme_0507.
L-Glutamate + L-Aspartate 4-semialdehyde <=> 2-Oxoglutarate + L-2,4-Diaminobutanoate (R06977, EC 2.6.1.76). Catalysed by diaminobutyrate-2-oxoglutarate transaminase: Marme_0951, Marme_1546.
Uroporphyrinogen I <=> Coproporphyrinogen I. Uroporphyrinogen I <=> Coproporphyrinogen I + 4 CO2 (R04972, EC 4.1.1.37). Catalysed by uroporphyrinogen decarboxylase: Marme_3381.
Protoporphyrin <=> Magnesium protoporphyrin. ATP + Protoporphyrin + Magnesium cation + H2O <=> ADP + Orthophosphate + Magnesium protoporphyrin + 2 H+ (R03877, EC 6.6.1.1). Catalysed by magnesium chelatase subunit D: Marme_1235.
Heme <=> Heme O. Heme + H2O + trans,trans-Farnesyl diphosphate <=> Heme O + Diphosphate (R07411, EC 2.5.1.141). Catalysed by heme o synthase: Marme_0151.
Heme <=> Biliverdin-IX-delta. Heme + 3 Reduced acceptor + 3 Oxygen <=> Biliverdin-IX-delta + CO + Fe2+ + 3 Acceptor + 3 H2O (R11816, EC 1.14.99.58). Catalysed by heme oxygenase (biliverdin-IX-beta and delta-forming): Marme_4121.
3-Phospho-D-glycerate <=> 3-Phospho-D-glyceroyl phosphate. ATP + 3-Phospho-D-glycerate <=> ADP + 3-Phospho-D-glyceroyl phosphate (R01512, EC 2.7.2.3). Catalysed by phosphoglycerate kinase: Marme_4013.
3-Phospho-D-glycerate <=> 3-Phosphonooxypyruvate. 3-Phospho-D-glycerate + NAD+ <=> 3-Phosphonooxypyruvate + NADH + H+ (R01513, EC 1.1.1.95). Catalysed by D-3-phosphoglycerate dehydrogenase / 2-oxoglutarate reductase: Marme_2387, Marme_4005.
L-Serine <=> Pyruvate. L-Serine <=> Pyruvate + Ammonia (R00220, EC 4.3.1.17, 4.3.1.19). Catalysed by L-serine dehydratase: Marme_1692; threonine dehydratase: Marme_3751.
L-Serine <=> O-Phospho-L-serine. O-Phospho-L-serine + H2O <=> L-Serine + Orthophosphate (R00582, EC 3.1.3.3). Catalysed by phosphoserine phosphatase: Marme_1186.
O-Phospho-L-serine <=> 3-Phosphonooxypyruvate. O-Phospho-L-serine + 2-Oxoglutarate <=> 3-Phosphonooxypyruvate + L-Glutamate (R04173, EC 2.6.1.52). Catalysed by phosphoserine aminotransferase: Marme_1464.
L-Cystathionine <=> L-Homocysteine. L-Cystathionine + H2O <=> L-Homocysteine + Ammonia + Pyruvate (R01286, EC 4.4.1.13). Catalysed by cysteine-S-conjugate beta-lyase: Marme_3314.
2-Oxo-5-methylthiopentanoic acid <=> Homomethionine. 2-Oxo-5-methylthiopentanoic acid + L-Amino acid <=> Homomethionine + 2-Oxo acid (R08622, EC 2.6.1.-). Catalysed by branched-chain amino acid aminotransferase: Marme_0212.
D-Glycerate <=> 2-Phospho-D-glycerate. D-Glycerate + ATP <=> 2-Phospho-D-glycerate + ADP (R08572, EC 2.7.1.165). Catalysed by glycerate 2-kinase: Marme_2870.
2-Phospho-D-glycerate <=> Phosphoenolpyruvate. 2-Phospho-D-glycerate <=> Phosphoenolpyruvate + H2O (R00658, EC 4.2.1.11). Catalysed by enolase 1/2/3: Marme_1175.
2-Phospho-D-glycerate <=> 3-Phospho-D-glycerate (R01518, EC 5.4.2.11, 5.4.2.12). Catalysed by 2,3-bisphosphoglycerate-dependent phosphoglycerate mutase: Marme_1387; 2,3-bisphosphoglycerate-independent phosphoglycerate mutase: Marme_3540.
Ammonia <=> L-Glutamine. L-Glutamine + H2O <=> L-Glutamate + Ammonia (R00256, EC 3.5.1.2, 6.3.5.5). Catalysed by glutaminase: Marme_3559; carbamoyl-phosphate synthase large subunit: Marme_3642; carbamoyl-phosphate synthase small subunit: Marme_3643.
L-Proline <=> (S)-1-Pyrroline-5-carboxylate. L-Proline + NAD+ <=> (S)-1-Pyrroline-5-carboxylate + NADH + H+ (R01248, EC 1.5.1.2). Catalysed by pyrroline-5-carboxylate reductase: Marme_3699.
L-Proline <=> (S)-1-Pyrroline-5-carboxylate. L-Proline + NADP+ <=> (S)-1-Pyrroline-5-carboxylate + NADPH + H+ (R01251, EC 1.5.1.2). Catalysed by pyrroline-5-carboxylate reductase: Marme_3699.
L-Proline <=> (S)-1-Pyrroline-5-carboxylate. L-Proline + Quinone <=> (S)-1-Pyrroline-5-carboxylate + Hydroquinone (R01253, EC 1.5.5.2). Catalysed by RHH-type transcriptional regulator, proline utilization regulon repressor / proline dehydrogenase / delta 1-pyrroline-5-carboxylate dehydrogenase: Marme_4168.
Links D-Glyceraldehyde and D-Glycerate. D-Glyceraldehyde + NAD+ + H2O <=> D-Glycerate + NADH + H+ (R01752, EC 1.2.1.3). Catalysed by aldehyde dehydrogenase (NAD+): Marme_0939, Marme_2465.
CDP-diacylglycerol <=> Phosphatidylserine. CDP-diacylglycerol + L-Serine <=> CMP + Phosphatidylserine (R01800, EC 2.7.8.8). Catalysed by CDP-diacylglycerol---serine O-phosphatidyltransferase: Marme_3187.
1,2-Diacyl-sn-glycerol <=> Phosphatidate. ATP + 1,2-Diacyl-sn-glycerol <=> ADP + Phosphatidate (R02240, EC 2.7.1.107). Catalysed by diacylglycerol kinase (ATP): Marme_0293.
ADP <=> ATP. ATP + NDP <=> ADP + Nucleoside triphosphate (R00331, EC 2.7.4.6). Catalysed by nucleoside-diphosphate kinase: Marme_1222.
L-Glutamate 5-semialdehyde <=> L-Glutamyl 5-phosphate. L-Glutamate 5-semialdehyde + Orthophosphate + NADP+ <=> L-Glutamyl 5-phosphate + NADPH + H+ (R03313, EC 1.2.1.41). Catalysed by glutamate-5-semialdehyde dehydrogenase: Marme_1471.
N-Acetyl-L-glutamate 5-semialdehyde <=> N-Acetyl-L-glutamate 5-phosphate. N-Acetyl-L-glutamate 5-semialdehyde + Orthophosphate + NADP+ <=> N-Acetyl-L-glutamate 5-phosphate + NADPH + H+ (R03443, EC 1.2.1.38). Catalysed by N-acetyl-gamma-glutamyl-phosphate reductase: Marme_2468.
S-Adenosylmethioninamine + Putrescine <=> Spermidine. S-Adenosylmethioninamine + Putrescine <=> 5'-Methylthioadenosine + Spermidine (R01920, EC 2.5.1.16). Catalysed by spermidine synthase: Marme_1483.
D-Ribulose 5-phosphate <=> D-Xylulose 5-phosphate (R01529, EC 5.1.3.1). Catalysed by ribulose-phosphate 3-epimerase: Marme_1024.
2-Polyprenyl-6-methoxy-1,4-benzoquinone <=> 2-Polyprenyl-3-methyl-6-methoxy-1,4-benzoquinone. 2-Polyprenyl-6-methoxy-1,4-benzoquinone + S-Adenosyl-L-methionine <=> 2-Polyprenyl-3-methyl-6-methoxy-1,4-benzoquinone + S-Adenosyl-L-homocysteine (R08774). Catalysed by demethylmenaquinone methyltransferase / 2-methoxy-6-polyprenyl-1,4-benzoquinol methylase: Marme_3471.
D-Fructose 1,6-bisphosphate <=> Glycerone phosphate + D-Glyceraldehyde 3-phosphate (R01068, EC 4.1.2.13). Catalysed by fructose-bisphosphate aldolase, class II: Marme_2134, Marme_4012.
D-Glyceraldehyde 3-phosphate <=> Glycerone phosphate (R01015, EC 5.3.1.1). Catalysed by triosephosphate isomerase (TIM): Marme_0975.
D-Glyceraldehyde 3-phosphate <=> 3-Phospho-D-glyceroyl phosphate. D-Glyceraldehyde 3-phosphate + Orthophosphate + NAD+ <=> 3-Phospho-D-glyceroyl phosphate + NADH + H+ (R01061, EC 1.2.1.12). Catalysed by glyceraldehyde 3-phosphate dehydrogenase (phosphorylating): Marme_0573, Marme_3417.
D-Glyceraldehyde 3-phosphate + D-Fructose 6-phosphate <=> D-Erythrose 4-phosphate + D-Xylulose 5-phosphate. D-Fructose 6-phosphate + D-Glyceraldehyde 3-phosphate <=> D-Erythrose 4-phosphate + D-Xylulose 5-phosphate (R01067, EC 2.2.1.1). Catalysed by transketolase: Marme_1616, Marme_1617, Marme_4015.
D-Glyceraldehyde 3-phosphate + Sedoheptulose 7-phosphate <=> D-Xylulose 5-phosphate + D-Ribose 5-phosphate. Sedoheptulose 7-phosphate + D-Glyceraldehyde 3-phosphate <=> D-Ribose 5-phosphate + D-Xylulose 5-phosphate (R01641, EC 2.2.1.1). Catalysed by transketolase: Marme_1616, Marme_1617, Marme_4015.
D-Ribose 5-phosphate <=> 5-Phospho-alpha-D-ribose 1-diphosphate. ATP + D-Ribose 5-phosphate <=> AMP + 5-Phospho-alpha-D-ribose 1-diphosphate (R01049, EC 2.7.6.1). Catalysed by ribose-phosphate pyrophosphokinase: Marme_0447, Marme_2457, Marme_2968.
D-Ribose 5-phosphate <=> D-Ribulose 5-phosphate (R01056, EC 5.3.1.6). Catalysed by ribose 5-phosphate isomerase A: Marme_3752.
D-Glyceraldehyde 3-phosphate + Sedoheptulose 7-phosphate <=> D-Erythrose 4-phosphate + D-Fructose 6-phosphate. Sedoheptulose 7-phosphate + D-Glyceraldehyde 3-phosphate <=> D-Erythrose 4-phosphate + D-Fructose 6-phosphate (R08575, EC 2.2.1.2). Catalysed by transaldolase: Marme_1806.
D-Fructose 6-phosphate <=> D-Fructose 1,6-bisphosphate. D-Fructose 1,6-bisphosphate + H2O <=> D-Fructose 6-phosphate + Orthophosphate (R00762, EC 3.1.3.11). Catalysed by fructose-1,6-bisphosphatase I: Marme_3753.
2-Oxoadipate <=> Glutaryl-CoA. 2-Oxoadipate + CoA + NAD+ <=> Glutaryl-CoA + CO2 + NADH + H+ (R01933, EC 1.2.1.-). Catalysed by dihydrolipoyl dehydrogenase: Marme_0067, Marme_1515; 2-oxoglutarate dehydrogenase E2 component (dihydrolipoamide succinyltransferase): Marme_1514.
Indole <=> L-Tryptophan. L-Serine + Indole <=> L-Tryptophan + H2O (R00674, EC 4.2.1.20). Catalysed by tryptophan synthase alpha chain: Marme_2074, Marme_2886; tryptophan synthase beta chain: Marme_2073, Marme_2885.
S-Adenosyl-L-methionine <=> S-Adenosylmethioninamine. S-Adenosyl-L-methionine + H+ <=> S-Adenosylmethioninamine + CO2 (R00178, EC 4.1.1.50). Catalysed by S-adenosylmethionine decarboxylase: Marme_1318.
L-Arginine <=> Agmatine. L-Arginine <=> Agmatine + CO2 (R00566, EC 4.1.1.19). Catalysed by arginine decarboxylase: Marme_1484.
Agmatine <=> N-Carbamoylputrescine. Agmatine + H2O <=> N-Carbamoylputrescine + Ammonia (R01416, EC 3.5.3.12). Catalysed by agmatine deiminase: Marme_1485, Marme_1714, Marme_3792.
(S)-Malate <=> Fumarate. (S)-Malate <=> Fumarate + H2O (R01082, EC 4.2.1.2). Catalysed by fumarate hydratase, class II: Marme_3401.
D-Glucose 1-phosphate <=> alpha-D-Glucose 6-phosphate (R00959, EC 5.4.2.2). Catalysed by phosphoglucomutase: Marme_2045.
alpha-D-Glucose 6-phosphate <=> beta-D-Glucose 6-phosphate (R02739, EC 5.1.3.15, 5.3.1.9). Catalysed by glucose-6-phosphate 1-epimerase: Marme_3649; glucose-6-phosphate isomerase: Marme_3611.
beta-D-Glucose 6-phosphate <=> D-Glucono-1,5-lactone 6-phosphate. beta-D-Glucose 6-phosphate + NADP+ <=> D-Glucono-1,5-lactone 6-phosphate + NADPH + H+ (R02736, EC 1.1.1.363, 1.1.1.49). Catalysed by glucose-6-phosphate 1-dehydrogenase: Marme_1041.
6-Phospho-D-gluconate <=> D-Ribulose 5-phosphate. 6-Phospho-D-gluconate + NADP+ <=> D-Ribulose 5-phosphate + CO2 + NADPH + H+ (R01528, EC 1.1.1.44). Catalysed by 6-phosphogluconate dehydrogenase: Marme_3305.
6-Phospho-D-gluconate <=> D-Ribulose 5-phosphate. 6-Phospho-D-gluconate + NAD+ <=> D-Ribulose 5-phosphate + CO2 + NADH + H+ (R10221, EC 1.1.1.343). Catalysed by 6-phosphogluconate dehydrogenase: Marme_3305.
beta-D-Glucose 6-phosphate <=> D-Glucono-1,5-lactone 6-phosphate. beta-D-Glucose 6-phosphate + NAD+ <=> D-Glucono-1,5-lactone 6-phosphate + NADH + H+ (R10907, EC 1.1.1.363). Catalysed by glucose-6-phosphate 1-dehydrogenase: Marme_1041.
alpha-D-Glucose 6-phosphate <=> beta-D-Fructose 6-phosphate (R02740, EC 5.3.1.9). Catalysed by glucose-6-phosphate isomerase: Marme_3611.
alpha-D-Glucose 6-phosphate <=> D-Fructose 6-phosphate (R13199, EC 5.3.1.9). Catalysed by glucose-6-phosphate isomerase: Marme_3611.
D-Glucose 1-phosphate <=> D-Glucose 6-phosphate (R08639, EC 5.4.2.2). Catalysed by phosphoglucomutase: Marme_2045.
D-Glucose 6-phosphate <=> D-Glucose. ATP + D-Glucose <=> ADP + D-Glucose 6-phosphate (R00299, EC 2.7.1.2). Catalysed by glucokinase: Marme_1040.
D-Glucono-1,5-lactone <=> D-Gluconic acid. D-Glucono-1,5-lactone + H2O <=> D-Gluconic acid (R01519, EC 3.1.1.17). Catalysed by gluconolactonase: Marme_3898.
D-Glucose 6-phosphate <=> D-Fructose 6-phosphate (R00771, EC 5.3.1.9). Catalysed by glucose-6-phosphate isomerase: Marme_3611.
L-Homoserine <=> O-Succinyl-L-homoserine. Succinyl-CoA + L-Homoserine <=> CoA + O-Succinyl-L-homoserine (R01777, EC 2.3.1.46). Catalysed by homoserine O-acetyltransferase/O-succinyltransferase: Marme_4029.
O-Succinyl-L-homoserine <=> Succinate + L-Cystathionine. O-Succinyl-L-homoserine + L-Cysteine <=> L-Cystathionine + Succinate (R03260, EC 2.5.1.48). Catalysed by cystathionine gamma-synthase: Marme_3964.
Succinate <=> Succinyl-CoA. ATP + Succinate + CoA <=> ADP + Orthophosphate + Succinyl-CoA (R00405, EC 6.2.1.5). Catalysed by succinyl-CoA synthetase alpha subunit: Marme_1517.
Succinate <=> Fumarate. Quinone + Succinate <=> Hydroquinone + Fumarate (R02164, EC 1.3.5.1). Catalysed by succinate dehydrogenase membrane anchor subunit: Marme_1510.
L-Threonine <=> Glycine. L-Threonine <=> Glycine + Acetaldehyde (R00751, EC 4.1.2.48). Catalysed by threonine aldolase: Marme_0311.
L-Threonine <=> 2-Oxobutanoate. L-Threonine <=> 2-Oxobutanoate + Ammonia (R00996, EC 4.3.1.19). Catalysed by threonine dehydratase: Marme_3751.
Fe-coproporphyrin III <=> Coproporphyrin III. Fe-coproporphyrin III + 2 H+ <=> Coproporphyrin III + Fe2+ (R11329, EC 4.99.1.9). Catalysed by protoporphyrin/coproporphyrin ferrochelatase: Marme_2151.
Aminofructose 6-phosphate <=> Iminoerythrose 4-phosphate. Aminofructose 6-phosphate + D-Ribose 5-phosphate <=> Iminoerythrose 4-phosphate + Sedoheptulose 7-phosphate (R06590, EC 2.2.1.1). Catalysed by transketolase: Marme_1616, Marme_1617, Marme_4015.
Xanthosine 5'-phosphate <=> Xanthosine. Xanthosine 5'-phosphate + H2O <=> Xanthosine + Orthophosphate (R02719, EC 3.1.3.5). Catalysed by 5'/3'-nucleotidase: Marme_1180; 5'-nucleotidase / UDP-sugar diphosphatase: Marme_2810, Marme_4050.
Sulfate <=> Adenylyl sulfate. ATP + Sulfate <=> Diphosphate + Adenylyl sulfate (R00529, EC 2.7.7.4). Catalysed by sulfate adenylyltransferase subunit 1: Marme_1965; sulfate adenylyltransferase subunit 2: Marme_1964.
N-Acetylornithine <=> L-Ornithine. N-Acetylornithine + H2O <=> Acetate + L-Ornithine (R00669, EC 3.5.1.16). Catalysed by acetylornithine deacetylase: Marme_0877.
Ethanol <=> Acetaldehyde. Ethanol + NAD+ <=> Acetaldehyde + NADH + H+ (R00754, EC 1.1.1.1). Catalysed by alcohol dehydrogenase: Marme_3462; S-(hydroxymethyl)glutathione dehydrogenase / alcohol dehydrogenase: Marme_3396; alcohol dehydrogenase, propanol-preferring: Marme_1200.
L-Leucine <=> 4-Methyl-2-oxopentanoate. L-Leucine + 2-Oxoglutarate <=> 4-Methyl-2-oxopentanoate + L-Glutamate (R01090, EC 2.6.1.42). Catalysed by branched-chain amino acid aminotransferase: Marme_0212.
beta-D-Glucose <=> beta-D-Glucose 6-phosphate. ATP + beta-D-Glucose <=> ADP + beta-D-Glucose 6-phosphate (R01600, EC 2.7.1.2). Catalysed by glucokinase: Marme_1040.
Apo-[acyl-carrier protein] <=> Acyl-carrier protein. CoA + Apo-[acyl-carrier protein] <=> Adenosine 3',5'-bisphosphate + Acyl-carrier protein (R01625, EC 2.7.8.7). Catalysed by holo-[acyl-carrier protein] synthase: Marme_1117.
alpha-D-Glucose <=> alpha-D-Glucose 6-phosphate. ATP + alpha-D-Glucose <=> ADP + alpha-D-Glucose 6-phosphate (R01786, EC 2.7.1.2). Catalysed by glucokinase: Marme_1040.
(S)-3-Hydroxybutanoyl-CoA <=> Acetoacetyl-CoA. (S)-3-Hydroxybutanoyl-CoA + NAD+ <=> Acetoacetyl-CoA + NADH + H+ (R01975, EC 1.1.1.35). Catalysed by 3-hydroxyacyl-CoA dehydrogenase / enoyl-CoA hydratase / 3-hydroxybutyryl-CoA epimerase / enoyl-CoA isomerase: Marme_2899.
(S)-3-Hydroxybutanoyl-CoA <=> Crotonoyl-CoA. (S)-3-Hydroxybutanoyl-CoA <=> Crotonoyl-CoA + H2O (R03026, EC 4.2.1.17). Catalysed by 3-hydroxyacyl-CoA dehydrogenase / enoyl-CoA hydratase / 3-hydroxybutyryl-CoA epimerase / enoyl-CoA isomerase: Marme_2899.
(2S,3S)-3-Hydroxy-2-methylbutanoyl-CoA <=> 2-Methylacetoacetyl-CoA. (2S,3S)-3-Hydroxy-2-methylbutanoyl-CoA + NAD+ <=> 2-Methylacetoacetyl-CoA + NADH + H+ (R04203, EC 1.1.1.35). Catalysed by 3-hydroxyacyl-CoA dehydrogenase / enoyl-CoA hydratase / 3-hydroxybutyryl-CoA epimerase / enoyl-CoA isomerase: Marme_2899.
(2S,3S)-3-Hydroxy-2-methylbutanoyl-CoA <=> 2-Methylbut-2-enoyl-CoA. (2S,3S)-3-Hydroxy-2-methylbutanoyl-CoA <=> 2-Methylbut-2-enoyl-CoA + H2O (R04204, EC 4.2.1.17). Catalysed by 3-hydroxyacyl-CoA dehydrogenase / enoyl-CoA hydratase / 3-hydroxybutyryl-CoA epimerase / enoyl-CoA isomerase: Marme_2899.
2-Octaprenyl-6-methoxy-1,4-benzoquinone <=> 2-Octaprenyl-3-methyl-6-methoxy-1,4-benzoquinone. 2-Octaprenyl-6-methoxy-1,4-benzoquinone + S-Adenosyl-L-methionine <=> 2-Octaprenyl-3-methyl-6-methoxy-1,4-benzoquinone + S-Adenosyl-L-homocysteine (R04990). Catalysed by demethylmenaquinone methyltransferase / 2-methoxy-6-polyprenyl-1,4-benzoquinol methylase: Marme_3471.
D-Fructose <=> D-Fructose 6-phosphate. ATP + D-Fructose <=> ADP + D-Fructose 6-phosphate (R00760, EC 2.7.1.4). Catalysed by fructokinase: Marme_4041.
Enzyme N6-(dihydrolipoyl)lysine + NAD+ <=> Enzyme N6-(lipoyl)lysine + NADH + H+ (R07618, EC 1.8.1.4). Catalysed by dihydrolipoyl dehydrogenase: Marme_0067, Marme_1515.

Other genes on the map:
Marme_1015: Rhodanese-like protein [K02439; EC 2.8.1.1]
Marme_3791: N-carbamoylputrescine amidase [K12251; EC 3.5.1.53]

Modules complete in this genome:
Valine/isoleucine biosynthesis, pyruvate => valine / 2-oxobutanoate => isoleucine (M00019)
Cysteine biosynthesis, serine => cysteine (M00021)
Shikimate pathway, phosphoenolpyruvate + erythrose-4P => chorismate (M00022)
Tryptophan biosynthesis, chorismate => tryptophan (M00023)
Riboflavin biosynthesis, plants and bacteria, GTP => riboflavin/FMN/FAD (M00125)
Histidine biosynthesis, PRPP => histidine (M00026)
Pantothenate biosynthesis, valine/L-aspartate => pantothenate (M00119)
Threonine biosynthesis, aspartate => homoserine => threonine (M00018)
Heme biosynthesis, plants and bacteria, glutamate => heme (M00121)
Leucine biosynthesis, 2-oxoisovalerate => 2-oxoisocaproate (M00432)

Related pathways:
Glycolysis / Gluconeogenesis; Citrate cycle (TCA cycle); Pentose phosphate pathway; Ascorbate and aldarate metabolism; Ubiquinone and other terpenoid-quinone biosynthesis; Arginine biosynthesis; Purine metabolism; Alanine, aspartate and glutamate metabolism; Glycine, serine and threonine metabolism; Monobactam biosynthesis; Cysteine and methionine metabolism; Valine, leucine and isoleucine degradation; Valine, leucine and isoleucine biosynthesis; Lysine biosynthesis; Carbapenem biosynthesis; Prodigiosin biosynthesis; Histidine metabolism; Tryptophan metabolism; Phenylalanine, tyrosine and tryptophan biosynthesis; Novobiocin biosynthesis; Phenazine biosynthesis; Cyanoamino acid metabolism; Starch and sucrose metabolism; Streptomycin biosynthesis; Glycerophospholipid metabolism; alpha-Linolenic acid metabolism; Glyoxylate and dicarboxylate metabolism; Butanoate metabolism; Riboflavin metabolism; Pantothenate and CoA biosynthesis; Porphyrin metabolism; Terpenoid backbone biosynthesis; Biosynthesis of various plant secondary metabolites; Biosynthesis of siderophore group nonribosomal peptides
